Pathway: Fatty acid metabolism - Bradyrhizobium genosp. L
KEGG pathway bgk01212
Organism: Bradyrhizobium genosp. L (Prokaryotes > Bacteria > Alphaproteobacteria > Bradyrhizobium)
Projected from a reference pathway through KEGG orthologs, so not all of it need apply to this organism.
Class: Pathway map

[Fatty acid biosynthesis, elongation (module M00083, complete in this genome)]
1. Acetyl-[acyl-carrier protein] + Malonyl-[acyl-carrier protein] => Acetoacetyl-[acp]. Acetyl-[acyl-carrier protein] + Malonyl-[acyl-carrier protein] <=> Acetoacetyl-[acp] + CO2 + Acyl-carrier protein (R04355, EC 2.3.1.179, 2.3.1.41). Catalysed by 3-oxoacyl-[acyl-carrier-protein] synthase I: fabB (IC762_00255); 3-oxoacyl-[acyl-carrier-protein] synthase II: IC762_14800, IC762_14805, fabF (IC762_15935).
2. Acetoacetyl-[acp] => (3R)-3-Hydroxybutanoyl-[acyl-carrier protein]. (3R)-3-Hydroxybutanoyl-[acyl-carrier protein] + NADP+ <=> Acetoacetyl-[acp] + NADPH + H+ (R04533, EC 1.1.1.100). Catalysed by 3-oxoacyl-[acyl-carrier protein] reductase: IC762_05080, IC762_09955, IC762_10080, IC762_14155, IC762_14635, fabG (IC762_15925), IC762_22690, IC762_30570, IC762_31385, IC762_31865, IC762_31870.
3. (3R)-3-Hydroxybutanoyl-[acyl-carrier protein] => But-2-enoyl-[acyl-carrier protein]. (3R)-3-Hydroxybutanoyl-[acyl-carrier protein] <=> But-2-enoyl-[acyl-carrier protein] + H2O (R04428, EC 4.2.1.59). Catalysed by 3-hydroxyacyl-[acyl-carrier protein] dehydratase / trans-2-decenoyl-[acyl-carrier protein] isomerase: fabA (IC762_00260), fabA (IC762_22890); 3-hydroxyacyl-[acyl-carrier-protein] dehydratase: IC762_14810, fabZ (IC762_19760).
4. But-2-enoyl-[acyl-carrier protein] => Butyryl-[acp]. Butyryl-[acp] + NAD+ <=> But-2-enoyl-[acyl-carrier protein] + NADH + H+ (R04429, EC 1.3.1.9). Catalysed by enoyl-[acyl-carrier protein] reductase / trans-2-enoyl-CoA reductase (NAD+): IC762_00250.
5. Butyryl-[acp] + Malonyl-[acyl-carrier protein] => 3-Oxohexanoyl-[acp]. Butyryl-[acp] + Malonyl-[acyl-carrier protein] <=> 3-Oxohexanoyl-[acp] + CO2 + Acyl-carrier protein (R04952, EC 2.3.1.179, 2.3.1.41). Catalysed by 3-oxoacyl-[acyl-carrier-protein] synthase I: fabB; 3-oxoacyl-[acyl-carrier-protein] synthase II: IC762_14800, IC762_14805, fabF.
6. 3-Oxohexanoyl-[acp] => (3R)-3-Hydroxyhexanoyl-[acyl-carrier protein]. (3R)-3-Hydroxyhexanoyl-[acyl-carrier protein] + NADP+ <=> 3-Oxohexanoyl-[acp] + NADPH + H+ (R04953, EC 1.1.1.100). Catalysed by 3-oxoacyl-[acyl-carrier protein] reductase: IC762_05080, IC762_09955, IC762_10080, IC762_14155, IC762_14635, fabG, IC762_22690, IC762_30570, IC762_31385, IC762_31865, IC762_31870.
7. (3R)-3-Hydroxyhexanoyl-[acyl-carrier protein] => trans-Hex-2-enoyl-[acp]. (3R)-3-Hydroxyhexanoyl-[acyl-carrier protein] <=> trans-Hex-2-enoyl-[acp] + H2O (R04954, EC 4.2.1.59). Catalysed by 3-hydroxyacyl-[acyl-carrier protein] dehydratase / trans-2-decenoyl-[acyl-carrier protein] isomerase: fabA; 3-hydroxyacyl-[acyl-carrier-protein] dehydratase: IC762_14810, fabZ.
8. trans-Hex-2-enoyl-[acp] => Hexanoyl-[acp]. Hexanoyl-[acp] + NAD+ <=> trans-Hex-2-enoyl-[acp] + NADH + H+ (R04955, EC 1.3.1.9). Catalysed by enoyl-[acyl-carrier protein] reductase / trans-2-enoyl-CoA reductase (NAD+): IC762_00250.
9. Hexanoyl-[acp] + Malonyl-[acyl-carrier protein] => 3-Oxooctanoyl-[acp]. Hexanoyl-[acp] + Malonyl-[acyl-carrier protein] <=> 3-Oxooctanoyl-[acp] + CO2 + Acyl-carrier protein (R04957, EC 2.3.1.179, 2.3.1.41). Catalysed by 3-oxoacyl-[acyl-carrier-protein] synthase I: fabB; 3-oxoacyl-[acyl-carrier-protein] synthase II: IC762_14800, IC762_14805, fabF.
10. 3-Oxooctanoyl-[acp] => (3R)-3-Hydroxyoctanoyl-[acyl-carrier protein]. (3R)-3-Hydroxyoctanoyl-[acyl-carrier protein] + NADP+ <=> 3-Oxooctanoyl-[acp] + NADPH + H+ (R04536, EC 1.1.1.100). Catalysed by 3-oxoacyl-[acyl-carrier protein] reductase: IC762_05080, IC762_09955, IC762_10080, IC762_14155, IC762_14635, fabG, IC762_22690, IC762_30570, IC762_31385, IC762_31865, IC762_31870.
11. (3R)-3-Hydroxyoctanoyl-[acyl-carrier protein] => trans-Oct-2-enoyl-[acp]. (3R)-3-Hydroxyoctanoyl-[acyl-carrier protein] <=> trans-Oct-2-enoyl-[acp] + H2O (R04537, EC 4.2.1.59). Catalysed by 3-hydroxyacyl-[acyl-carrier protein] dehydratase / trans-2-decenoyl-[acyl-carrier protein] isomerase: fabA; 3-hydroxyacyl-[acyl-carrier-protein] dehydratase: IC762_14810, fabZ.
12. trans-Oct-2-enoyl-[acp] => Octanoyl-[acp]. Octanoyl-[acp] + NAD+ <=> trans-Oct-2-enoyl-[acp] + NADH + H+ (R04958, EC 1.3.1.9). Catalysed by enoyl-[acyl-carrier protein] reductase / trans-2-enoyl-CoA reductase (NAD+): IC762_00250.
13. Octanoyl-[acp] + Malonyl-[acyl-carrier protein] => 3-Oxodecanoyl-[acp]. Octanoyl-[acp] + Malonyl-[acyl-carrier protein] <=> 3-Oxodecanoyl-[acp] + CO2 + Acyl-carrier protein (R04960, EC 2.3.1.179, 2.3.1.41). Catalysed by 3-oxoacyl-[acyl-carrier-protein] synthase I: fabB; 3-oxoacyl-[acyl-carrier-protein] synthase II: IC762_14800, IC762_14805, fabF.
14. 3-Oxodecanoyl-[acp] => (3R)-3-Hydroxydecanoyl-[acyl-carrier protein]. (3R)-3-Hydroxydecanoyl-[acyl-carrier protein] + NADP+ <=> 3-Oxodecanoyl-[acp] + NADPH (R04534, EC 1.1.1.100). Catalysed by 3-oxoacyl-[acyl-carrier protein] reductase: IC762_05080, IC762_09955, IC762_10080, IC762_14155, IC762_14635, fabG, IC762_22690, IC762_30570, IC762_31385, IC762_31865, IC762_31870.
15. (3R)-3-Hydroxydecanoyl-[acyl-carrier protein] => trans-Dec-2-enoyl-[acp]. (3R)-3-Hydroxydecanoyl-[acyl-carrier protein] <=> trans-Dec-2-enoyl-[acp] + H2O (R04535, EC 4.2.1.59). Catalysed by 3-hydroxyacyl-[acyl-carrier protein] dehydratase / trans-2-decenoyl-[acyl-carrier protein] isomerase: fabA; 3-hydroxyacyl-[acyl-carrier-protein] dehydratase: IC762_14810, fabZ.
16. trans-Dec-2-enoyl-[acp] => Decanoyl-[acp]. Decanoyl-[acp] + NAD+ <=> trans-Dec-2-enoyl-[acp] + NADH + H+ (R04961, EC 1.3.1.9). Catalysed by enoyl-[acyl-carrier protein] reductase / trans-2-enoyl-CoA reductase (NAD+): IC762_00250.
17. Decanoyl-[acp] + Malonyl-[acyl-carrier protein] => 3-Oxododecanoyl-[acp]. Decanoyl-[acp] + Malonyl-[acyl-carrier protein] <=> 3-Oxododecanoyl-[acp] + CO2 + Acyl-carrier protein (R04963, EC 2.3.1.179, 2.3.1.41). Catalysed by 3-oxoacyl-[acyl-carrier-protein] synthase I: fabB; 3-oxoacyl-[acyl-carrier-protein] synthase II: IC762_14800, IC762_14805, fabF.
18. 3-Oxododecanoyl-[acp] => (3R)-3-Hydroxydodecanoyl-[acyl-carrier protein]. (3R)-3-Hydroxydodecanoyl-[acyl-carrier protein] + NADP+ <=> 3-Oxododecanoyl-[acp] + NADPH + H+ (R04964, EC 1.1.1.100). Catalysed by 3-oxoacyl-[acyl-carrier protein] reductase: IC762_05080, IC762_09955, IC762_10080, IC762_14155, IC762_14635, fabG, IC762_22690, IC762_30570, IC762_31385, IC762_31865, IC762_31870.
19. (3R)-3-Hydroxydodecanoyl-[acyl-carrier protein] => trans-Dodec-2-enoyl-[acp]. (3R)-3-Hydroxydodecanoyl-[acyl-carrier protein] <=> trans-Dodec-2-enoyl-[acp] + H2O (R04965, EC 4.2.1.59). Catalysed by 3-hydroxyacyl-[acyl-carrier protein] dehydratase / trans-2-decenoyl-[acyl-carrier protein] isomerase: fabA; 3-hydroxyacyl-[acyl-carrier-protein] dehydratase: IC762_14810, fabZ.
20. trans-Dodec-2-enoyl-[acp] => Dodecanoyl-[acyl-carrier protein]. Dodecanoyl-[acyl-carrier protein] + NAD+ <=> trans-Dodec-2-enoyl-[acp] + NADH + H+ (R04724, EC 1.3.1.9). Catalysed by enoyl-[acyl-carrier protein] reductase / trans-2-enoyl-CoA reductase (NAD+): IC762_00250.
21. Dodecanoyl-[acyl-carrier protein] + Malonyl-[acyl-carrier protein] => 3-Oxotetradecanoyl-[acp]. Dodecanoyl-[acyl-carrier protein] + Malonyl-[acyl-carrier protein] <=> 3-Oxotetradecanoyl-[acp] + CO2 + Acyl-carrier protein (R04726, EC 2.3.1.179, 2.3.1.41). Catalysed by 3-oxoacyl-[acyl-carrier-protein] synthase I: fabB; 3-oxoacyl-[acyl-carrier-protein] synthase II: IC762_14800, IC762_14805, fabF.
22. 3-Oxotetradecanoyl-[acp] => (3R)-3-Hydroxytetradecanoyl-[acyl-carrier protein]. (3R)-3-Hydroxytetradecanoyl-[acyl-carrier protein] + NADP+ <=> 3-Oxotetradecanoyl-[acp] + NADPH + H+ (R04566, EC 1.1.1.100). Catalysed by 3-oxoacyl-[acyl-carrier protein] reductase: IC762_05080, IC762_09955, IC762_10080, IC762_14155, IC762_14635, fabG, IC762_22690, IC762_30570, IC762_31385, IC762_31865, IC762_31870.
23. (3R)-3-Hydroxytetradecanoyl-[acyl-carrier protein] => trans-Tetradec-2-enoyl-[acp]. (3R)-3-Hydroxytetradecanoyl-[acyl-carrier protein] <=> trans-Tetradec-2-enoyl-[acp] + H2O (R04568, EC 4.2.1.59). Catalysed by 3-hydroxyacyl-[acyl-carrier protein] dehydratase / trans-2-decenoyl-[acyl-carrier protein] isomerase: fabA; 3-hydroxyacyl-[acyl-carrier-protein] dehydratase: IC762_14810, fabZ.
24. trans-Tetradec-2-enoyl-[acp] => Tetradecanoyl-[acp]. Tetradecanoyl-[acp] + NAD+ <=> trans-Tetradec-2-enoyl-[acp] + NADH + H+ (R04966, EC 1.3.1.9). Catalysed by enoyl-[acyl-carrier protein] reductase / trans-2-enoyl-CoA reductase (NAD+): IC762_00250.
25. Tetradecanoyl-[acp] + Malonyl-[acyl-carrier protein] => 3-Oxohexadecanoyl-[acp]. Tetradecanoyl-[acp] + Malonyl-[acyl-carrier protein] <=> 3-Oxohexadecanoyl-[acp] + CO2 + Acyl-carrier protein (R04968, EC 2.3.1.179, 2.3.1.41). Catalysed by 3-oxoacyl-[acyl-carrier-protein] synthase I: fabB; 3-oxoacyl-[acyl-carrier-protein] synthase II: IC762_14800, IC762_14805, fabF.
26. 3-Oxohexadecanoyl-[acp] => (3R)-3-Hydroxypalmitoyl-[acyl-carrier protein]. (3R)-3-Hydroxypalmitoyl-[acyl-carrier protein] + NADP+ <=> 3-Oxohexadecanoyl-[acp] + NADPH + H+ (R04543, EC 1.1.1.100). Catalysed by 3-oxoacyl-[acyl-carrier protein] reductase: IC762_05080, IC762_09955, IC762_10080, IC762_14155, IC762_14635, fabG, IC762_22690, IC762_30570, IC762_31385, IC762_31865, IC762_31870.
27. (3R)-3-Hydroxypalmitoyl-[acyl-carrier protein] => trans-Hexadec-2-enoyl-[acp]. (3R)-3-Hydroxypalmitoyl-[acyl-carrier protein] <=> trans-Hexadec-2-enoyl-[acp] + H2O (R04544, EC 4.2.1.59). Catalysed by 3-hydroxyacyl-[acyl-carrier protein] dehydratase / trans-2-decenoyl-[acyl-carrier protein] isomerase: fabA; 3-hydroxyacyl-[acyl-carrier-protein] dehydratase: IC762_14810, fabZ.
28. trans-Hexadec-2-enoyl-[acp] => Hexadecanoyl-[acp]. Hexadecanoyl-[acp] + NAD+ <=> trans-Hexadec-2-enoyl-[acp] + NADH + H+ (R04969, EC 1.3.1.9). Catalysed by enoyl-[acyl-carrier protein] reductase / trans-2-enoyl-CoA reductase (NAD+): IC762_00250.

[beta-Oxidation (module M00087, complete in this genome)]
1. Palmitoyl-CoA => trans-Hexadec-2-enoyl-CoA. Palmitoyl-CoA + FAD <=> trans-Hexadec-2-enoyl-CoA + FADH2 (R01279, EC 1.3.8.7, 1.3.8.8, 1.3.99.-). Catalysed by acyl-CoA dehydrogenase: IC762_03525, IC762_06580, IC762_11415, IC762_11450, IC762_14255, IC762_14640, IC762_15145, IC762_16340, IC762_18395, IC762_22165, IC762_28230, IC762_28415, IC762_34765; long-chain-acyl-CoA dehydrogenase: IC762_14275; acyl-CoA dehydrogenase: IC762_08365.
2. trans-Hexadec-2-enoyl-CoA <=> (S)-3-Hydroxyhexadecanoyl-CoA. (S)-3-Hydroxyhexadecanoyl-CoA <=> trans-Hexadec-2-enoyl-CoA + H2O (R04738, EC 4.2.1.17). Catalysed by enoyl-CoA hydratase: IC762_11890; 3-hydroxyacyl-CoA dehydrogenase / enoyl-CoA hydratase / 3-hydroxybutyryl-CoA epimerase: IC762_08375, IC762_14280, IC762_33535.
3. (S)-3-Hydroxyhexadecanoyl-CoA <=> 3-Oxopalmitoyl-CoA. (S)-3-Hydroxyhexadecanoyl-CoA + NAD+ <=> 3-Oxopalmitoyl-CoA + NADH + H+ (R04737, EC 1.1.1.35). Catalysed by 3-hydroxyacyl-CoA dehydrogenase / enoyl-CoA hydratase / 3-hydroxybutyryl-CoA epimerase: IC762_08375, IC762_14280, IC762_33535; 3-hydroxyacyl-CoA dehydrogenase: IC762_33880.
4. 3-Oxopalmitoyl-CoA <=> Tetradecanoyl-CoA + Acetyl-CoA. Reaction R03991. No gene is listed for this step.
5. Tetradecanoyl-CoA => trans-Tetradec-2-enoyl-CoA. Tetradecanoyl-CoA + FAD <=> trans-Tetradec-2-enoyl-CoA + FADH2 (R03990, EC 1.3.8.7, 1.3.8.8, 1.3.99.-). Catalysed by acyl-CoA dehydrogenase: IC762_03525, IC762_06580, IC762_11415, IC762_11450, IC762_14255, IC762_14640, IC762_15145, IC762_16340, IC762_18395, IC762_22165, IC762_28230, IC762_28415, IC762_34765; long-chain-acyl-CoA dehydrogenase: IC762_14275; acyl-CoA dehydrogenase: IC762_08365.
6. trans-Tetradec-2-enoyl-CoA <=> (S)-3-Hydroxytetradecanoyl-CoA. (S)-3-Hydroxytetradecanoyl-CoA <=> trans-Tetradec-2-enoyl-CoA + H2O (R04740, EC 4.2.1.17). Catalysed by enoyl-CoA hydratase: IC762_11890; 3-hydroxyacyl-CoA dehydrogenase / enoyl-CoA hydratase / 3-hydroxybutyryl-CoA epimerase: IC762_08375, IC762_14280, IC762_33535.
7. (S)-3-Hydroxytetradecanoyl-CoA <=> 3-Oxotetradecanoyl-CoA. (S)-3-Hydroxytetradecanoyl-CoA + NAD+ <=> 3-Oxotetradecanoyl-CoA + NADH (R04739, EC 1.1.1.35). Catalysed by 3-hydroxyacyl-CoA dehydrogenase / enoyl-CoA hydratase / 3-hydroxybutyryl-CoA epimerase: IC762_08375, IC762_14280, IC762_33535; 3-hydroxyacyl-CoA dehydrogenase: IC762_33880.
8. 3-Oxotetradecanoyl-CoA <=> Lauroyl-CoA + Acetyl-CoA. Reaction R03858. No gene is listed for this step.
9. Lauroyl-CoA => 2-trans-Dodecenoyl-CoA. Lauroyl-CoA + FAD <=> 2-trans-Dodecenoyl-CoA + FADH2 (R03857, EC 1.3.8.7, 1.3.8.8, 1.3.99.-). Catalysed by acyl-CoA dehydrogenase: IC762_03525, IC762_06580, IC762_11415, IC762_11450, IC762_14255, IC762_14640, IC762_15145, IC762_16340, IC762_18395, IC762_22165, IC762_28230, IC762_28415, IC762_34765; long-chain-acyl-CoA dehydrogenase: IC762_14275; acyl-CoA dehydrogenase: IC762_08365.
10. 2-trans-Dodecenoyl-CoA <=> (S)-3-Hydroxydodecanoyl-CoA. (S)-3-Hydroxydodecanoyl-CoA <=> 2-trans-Dodecenoyl-CoA + H2O (R04170, EC 4.2.1.17). Catalysed by enoyl-CoA hydratase: IC762_11890; 3-hydroxyacyl-CoA dehydrogenase / enoyl-CoA hydratase / 3-hydroxybutyryl-CoA epimerase: IC762_08375, IC762_14280, IC762_33535.
11. (S)-3-Hydroxydodecanoyl-CoA <=> 3-Oxododecanoyl-CoA. (S)-3-Hydroxydodecanoyl-CoA + NAD+ <=> 3-Oxododecanoyl-CoA + NADH + H+ (R04741, EC 1.1.1.35). Catalysed by 3-hydroxyacyl-CoA dehydrogenase / enoyl-CoA hydratase / 3-hydroxybutyryl-CoA epimerase: IC762_08375, IC762_14280, IC762_33535; 3-hydroxyacyl-CoA dehydrogenase: IC762_33880.
12. 3-Oxododecanoyl-CoA <=> Decanoyl-CoA + Acetyl-CoA. Reaction R04742. No gene is listed for this step.
13. Decanoyl-CoA => trans-Dec-2-enoyl-CoA. Decanoyl-CoA + FAD <=> trans-Dec-2-enoyl-CoA + FADH2 (R04754, EC 1.3.8.7, 1.3.8.8, 1.3.99.-). Catalysed by acyl-CoA dehydrogenase: IC762_03525, IC762_06580, IC762_11415, IC762_11450, IC762_14255, IC762_14640, IC762_15145, IC762_16340, IC762_18395, IC762_22165, IC762_28230, IC762_28415, IC762_34765; long-chain-acyl-CoA dehydrogenase: IC762_14275; acyl-CoA dehydrogenase: IC762_08365.
14. trans-Dec-2-enoyl-CoA <=> (S)-Hydroxydecanoyl-CoA. (S)-Hydroxydecanoyl-CoA <=> trans-Dec-2-enoyl-CoA + H2O (R04744, EC 4.2.1.17). Catalysed by enoyl-CoA hydratase: IC762_11890; 3-hydroxyacyl-CoA dehydrogenase / enoyl-CoA hydratase / 3-hydroxybutyryl-CoA epimerase: IC762_08375, IC762_14280, IC762_33535.
15. (S)-Hydroxydecanoyl-CoA <=> 3-Oxodecanoyl-CoA. (S)-Hydroxydecanoyl-CoA + NAD+ <=> 3-Oxodecanoyl-CoA + NADH + H+ (R04743, EC 1.1.1.35). Catalysed by 3-hydroxyacyl-CoA dehydrogenase: IC762_33880.
16. 3-Oxodecanoyl-CoA <=> Octanoyl-CoA + Acetyl-CoA. Reaction R03778. No gene is listed for this step.
17. Octanoyl-CoA => trans-Oct-2-enoyl-CoA. Octanoyl-CoA + FAD <=> trans-Oct-2-enoyl-CoA + FADH2 (R03777, EC 1.3.8.7, 1.3.8.8, 1.3.99.-). Catalysed by acyl-CoA dehydrogenase: IC762_03525, IC762_06580, IC762_11415, IC762_11450, IC762_14255, IC762_14640, IC762_15145, IC762_16340, IC762_18395, IC762_22165, IC762_28230, IC762_28415, IC762_34765; long-chain-acyl-CoA dehydrogenase: IC762_14275; acyl-CoA dehydrogenase: IC762_08365.
18. trans-Oct-2-enoyl-CoA <=> (S)-3-Hydroxyoctanoyl-CoA. (S)-3-Hydroxyoctanoyl-CoA <=> trans-Oct-2-enoyl-CoA + H2O (R04746, EC 4.2.1.17). Catalysed by enoyl-CoA hydratase: IC762_11890; 3-hydroxyacyl-CoA dehydrogenase / enoyl-CoA hydratase / 3-hydroxybutyryl-CoA epimerase: IC762_08375, IC762_14280, IC762_33535.
19. (S)-3-Hydroxyoctanoyl-CoA <=> 3-Oxooctanoyl-CoA. (S)-3-Hydroxyoctanoyl-CoA + NAD+ <=> 3-Oxooctanoyl-CoA + NADH + H+ (R04745, EC 1.1.1.35). Catalysed by 3-hydroxyacyl-CoA dehydrogenase / enoyl-CoA hydratase / 3-hydroxybutyryl-CoA epimerase: IC762_08375, IC762_14280, IC762_33535; 3-hydroxyacyl-CoA dehydrogenase: IC762_33880.
20. 3-Oxooctanoyl-CoA <=> Hexanoyl-CoA + Acetyl-CoA. Reaction R04747. No gene is listed for this step.
21. Hexanoyl-CoA => trans-Hex-2-enoyl-CoA. Hexanoyl-CoA + FAD <=> trans-Hex-2-enoyl-CoA + FADH2 (R04751, EC 1.3.8.7, 1.3.8.8, 1.3.99.-). Catalysed by acyl-CoA dehydrogenase: IC762_03525, IC762_06580, IC762_11415, IC762_11450, IC762_14255, IC762_14640, IC762_15145, IC762_16340, IC762_18395, IC762_22165, IC762_28230, IC762_28415, IC762_34765; long-chain-acyl-CoA dehydrogenase: IC762_14275; acyl-CoA dehydrogenase: IC762_08365.
22. trans-Hex-2-enoyl-CoA <=> (S)-Hydroxyhexanoyl-CoA. (S)-Hydroxyhexanoyl-CoA <=> trans-Hex-2-enoyl-CoA + H2O (R04749, EC 4.2.1.17). Catalysed by enoyl-CoA hydratase: IC762_11890; 3-hydroxyacyl-CoA dehydrogenase / enoyl-CoA hydratase / 3-hydroxybutyryl-CoA epimerase: IC762_08375, IC762_14280, IC762_33535.
23. (S)-Hydroxyhexanoyl-CoA <=> 3-Oxohexanoyl-CoA. (S)-Hydroxyhexanoyl-CoA + NAD+ <=> 3-Oxohexanoyl-CoA + NADH + H+ (R04748, EC 1.1.1.35). Catalysed by 3-hydroxyacyl-CoA dehydrogenase / enoyl-CoA hydratase / 3-hydroxybutyryl-CoA epimerase: IC762_08375, IC762_14280, IC762_33535; 3-hydroxyacyl-CoA dehydrogenase: IC762_33880.
24. 3-Oxohexanoyl-CoA <=> Butanoyl-CoA + Acetyl-CoA. Acetyl-CoA + Butanoyl-CoA <=> CoA + 3-Oxohexanoyl-CoA (R01177, EC 2.3.1.9). Catalysed by acetyl-CoA C-acetyltransferase: IC762_02970, IC762_07445, IC762_08370, IC762_11390, IC762_15125, IC762_15210, IC762_21660, IC762_25575, IC762_29075, IC762_33090, IC762_33540.
25. Butanoyl-CoA <=> Crotonoyl-CoA. Butanoyl-CoA + FAD <=> FADH2 + Crotonoyl-CoA (R01175, EC 1.3.8.7, 1.3.99.-). Catalysed by acyl-CoA dehydrogenase: IC762_03525, IC762_06580, IC762_11415, IC762_11450, IC762_14255, IC762_14640, IC762_15145, IC762_16340, IC762_18395, IC762_22165, IC762_28230, IC762_28415, IC762_34765; acyl-CoA dehydrogenase: IC762_08365.
26. Crotonoyl-CoA <=> (S)-3-Hydroxybutanoyl-CoA. (S)-3-Hydroxybutanoyl-CoA <=> Crotonoyl-CoA + H2O (R03026, EC 4.2.1.17). Catalysed by enoyl-CoA hydratase: IC762_11890; 3-hydroxyacyl-CoA dehydrogenase / enoyl-CoA hydratase / 3-hydroxybutyryl-CoA epimerase: IC762_08375, IC762_14280, IC762_33535.
27. (S)-3-Hydroxybutanoyl-CoA <=> Acetoacetyl-CoA. (S)-3-Hydroxybutanoyl-CoA + NAD+ <=> Acetoacetyl-CoA + NADH + H+ (R01975, EC 1.1.1.35). Catalysed by 3-hydroxyacyl-CoA dehydrogenase / enoyl-CoA hydratase / 3-hydroxybutyryl-CoA epimerase: IC762_08375, IC762_14280, IC762_33535; 3-hydroxyacyl-CoA dehydrogenase: IC762_33880.
28. Acetoacetyl-CoA <=> Acetyl-CoA. 2 Acetyl-CoA <=> CoA + Acetoacetyl-CoA (R00238, EC 2.3.1.9). Catalysed by acetyl-CoA C-acetyltransferase: IC762_02970, IC762_07445, IC762_08370, IC762_11390, IC762_15125, IC762_15210, IC762_21660, IC762_25575, IC762_29075, IC762_33090, IC762_33540.

[Fatty acid biosynthesis, initiation (module M00082, complete in this genome)]
1. Acetyl-CoA => Malonyl-CoA. ATP + Acetyl-CoA + HCO3- <=> ADP + Orthophosphate + Malonyl-CoA (R00742, EC 6.4.1.2). Catalysed by acetyl-CoA carboxylase, biotin carboxylase subunit: accC (IC762_16760); acetyl-CoA carboxylase carboxyl transferase subunit alpha: IC762_03225; acetyl-CoA carboxylase carboxyl transferase subunit beta: IC762_00375; acetyl-CoA carboxylase biotin carboxyl carrier protein: accB (IC762_16765).
2. Malonyl-CoA => Malonyl-[acyl-carrier protein]. Malonyl-CoA + Acyl-carrier protein <=> CoA + Malonyl-[acyl-carrier protein] (R01626, EC 2.3.1.39). Catalysed by [acyl-carrier-protein] S-malonyltransferase: fabD (IC762_15920).
3. From the substrate of step 1: Acetyl-CoA => Acetyl-[acyl-carrier protein]. Reaction R01624. No gene is listed for this step.
4. Acetyl-[acyl-carrier protein] + Malonyl-[acyl-carrier protein] => Acetoacetyl-[acp]. Reaction R04355 (fabB, IC762_14800, IC762_14805, fabF), as in step 1 of module M00083.
Alternative to steps 3-4: Acetyl-CoA + Malonyl-[acyl-carrier protein] => Acetoacetyl-[acp]. Acetyl-CoA + Malonyl-[acyl-carrier protein] <=> Acetoacetyl-[acp] + CoA + CO2 (R10707, EC 2.3.1.180). Catalysed by 3-oxoacyl-[acyl-carrier-protein] synthase III: IC762_20420.

[Further reactions]
Hexadecanoic acid => Palmitoyl-CoA. ATP + Hexadecanoic acid + CoA <=> AMP + Palmitoyl-CoA + Diphosphate (R01280, EC 6.2.1.3). Catalysed by long-chain-fatty-acid---CoA ligase: IC762_04380, IC762_04880, IC762_07425, IC762_11470, IC762_14610, IC762_15130, IC762_24750, IC762_33295, pimA (IC762_33875), IC762_34700.
Hexadecanoyl-[acp] => 3-Oxostearoyl-[acp]. Hexadecanoyl-[acp] + Malonyl-[acyl-carrier protein] <=> 3-Oxostearoyl-[acp] + Acyl-carrier protein + CO2 (R07762, EC 2.3.1.179, 2.3.1.41). Catalysed by 3-oxoacyl-[acyl-carrier-protein] synthase I: fabB; 3-oxoacyl-[acyl-carrier-protein] synthase II: IC762_14800, IC762_14805, fabF.
3-Oxostearoyl-[acp] => (3R)-3-Hydroxyoctadecanoyl-[acyl-carrier protein]. 3-Oxostearoyl-[acp] + NADPH + H+ <=> (3R)-3-Hydroxyoctadecanoyl-[acyl-carrier protein] + NADP+ (R07763, EC 1.1.1.100). Catalysed by 3-oxoacyl-[acyl-carrier protein] reductase: IC762_05080, IC762_09955, IC762_10080, IC762_14155, IC762_14635, fabG, IC762_22690, IC762_30570, IC762_31385, IC762_31865, IC762_31870.
(3R)-3-Hydroxyoctadecanoyl-[acyl-carrier protein] => (2E)-Octadecenoyl-[acp]. (3R)-3-Hydroxyoctadecanoyl-[acyl-carrier protein] <=> (2E)-Octadecenoyl-[acp] + H2O (R07764, EC 2.3.1.-, 4.2.1.-). Catalysed by 3-hydroxyacyl-[acyl-carrier-protein] dehydratase: IC762_14810, fabZ.
Links Stearoyl-CoA and Oleoyl-CoA. Stearoyl-CoA + 2 Ferrocytochrome b5 + Oxygen + 2 H+ <=> Oleoyl-CoA + 2 Ferricytochrome b5 + 2 H2O (R02222, EC 1.14.19.1). Catalysed by stearoyl-CoA desaturase (Delta-9 desaturase): IC762_16620, IC762_22850.

[Modules complete in this genome]
beta-Oxidation, acyl-CoA synthesis (M00086)
Fatty acid biosynthesis, initiation (M00082)
Fatty acid biosynthesis, elongation (M00083)
beta-Oxidation (M00087)
